One subsystem of protein (wtscott31/megasphaera-mjr8396c-gem), a genome-scale metabolic model of Bifidobacterium adolescentis: 6 reactions and 4 genes.

reaction | equation | compartment | EC | gene rule | PMID
NAD+ phosphohydrolase | H2O + NAD → 2 H+ + AMP + Nicotinamide ribonucleotide | cytosol | 3.6.1.23, 3.6.1.9 | WP_021913806.1 or WP_038445160.1 | -
ATP:nicotinamide-nucleotide adenylyltransferase | ATP + Nicotinamide ribonucleotide ⇌ PPi + NAD | cytosol | 2.7.7.18 | WP_003810221.1 | -
deamido-NAD+:ammonia ligase (AMP-forming) | ATP + NH3 + Deamido-NAD → PPi + 2 H+ + NAD + AMP | cytosol | 6.3.5.1 | WP_038444599.1 | -
Deamido-NAD+:L-glutamine amido-ligase (AMP-forming) | H2O + ATP + L-Glutamine + Deamido-NAD → PPi + 2 H+ + NAD + AMP + L-Glutamate | cytosol | 6.3.5.1 | WP_038444599.1 | -
Deamino-NAD+ nucleotidohydrolase | H2O + Deamido-NAD → 2 H+ + AMP + Nicotinate ribonucleotide | cytosol | 3.6.1.23, 3.6.1.9 | WP_021913806.1 or WP_038445160.1 | -
ATP:nicotinamide-nucleotide adenylyltransferase | ATP + Nicotinate ribonucleotide ⇌ PPi + Deamido-NAD | cytosol | 2.7.7.18 | WP_003810221.1 | -

Subsystem: NAD salvage pathway II (PNC IV cycle)